Pathway: Homologous recombination - Erythrobacter sp. SDW2
KEGG pathway erys03440
Organism: Erythrobacter sp. SDW2 (Prokaryotes > Bacteria > Alphaproteobacteria > Erythrobacter)
Genes are placed on KEGG's reference pathway by orthology. The organism may not use every step.
Only part of this genome's gene assignments is listed here.
Class: Genetic Information Processing > Replication and repair

## Genes
- pnp (LY632_10790): polyribonucleotide nucleotidyltransferase [K00962; EC 2.7.7.8]
- ruvC (LY632_01160): crossover junction endodeoxyribonuclease RuvC [K01159; EC 3.1.21.10]
- dnaG (LY632_09085): DNA primase [K02316; EC 2.7.7.101]
- polA (LY632_01340): DNA polymerase I [K02335; EC 2.7.7.7]
- dnaE (LY632_07815): DNA polymerase III subunit alpha [K02337; EC 2.7.7.7]
- dnaN (LY632_07495): DNA polymerase III subunit beta [K02338; EC 2.7.7.7]
- dnaQ (LY632_02575): DNA polymerase III subunit epsilon [K02342; EC 2.7.7.7]
- LY632_10570: DNA polymerase III subunit gamma/tau [K02343; EC 2.7.7.7]
- ruvB (LY632_14160): holliday junction DNA helicase RuvB [K03551; EC 5.6.2.4]
- recA (LY632_07055): recombination protein RecA [K03553]
- recF (LY632_05790): DNA replication and repair protein RecF [K03629]
- recN (LY632_07595): DNA repair protein RecN (Recombination protein N) [K03631]
- recQ (LY632_03615): ATP-dependent DNA helicase RecQ [K03654; EC 5.6.2.4]
- recG (LY632_09640): ATP-dependent DNA helicase RecG [K03655; EC 5.6.2.4]
- recJ (LY632_09330): single-stranded-DNA-specific exonuclease [K07462; EC 3.1.-.-]
- addA (LY632_09710): ATP-dependent helicase/nuclease subunit A [K16898; EC 5.6.2.4, 3.1.-.-]
